Pathway: Metabolic pathways - Rhodococcus sp. P1Y (part 3 of 9)
KEGG pathway rhop01100
Organism: Rhodococcus sp. P1Y (Prokaryotes > Bacteria > Actinomycetota > Rhodococcus)
Projected from a reference pathway through KEGG orthologs, so not all of it need apply to this organism.

Trans-cinnamate degradation, trans-cinnamate => acetyl-CoA (module M00545, complete in this genome):
Step 6: 2-Hydroxy-6-ketononatrienedioate <=> 2-Hydroxy-2,4-pentadienoate. 2-Hydroxy-6-ketononatrienedioate + H2O <=> 2-Hydroxy-2,4-pentadienoate + Fumarate (R06789, EC 3.7.1.14). Catalysed by 2-hydroxy-6-oxonona-2,4-dienedioate hydrolase: D8W71_11845.
Step 7: 2-Hydroxy-2,4-pentadienoate <=> 4-Hydroxy-2-oxopentanoate. 2-Hydroxy-2,4-pentadienoate + H2O <=> 4-Hydroxy-2-oxopentanoate (R02601, EC 4.2.1.80). Catalysed by 2-keto-4-pentenoate hydratase: D8W71_01710.
Step 8: 4-Hydroxy-2-oxopentanoate <=> Acetaldehyde. Acetaldehyde + Pyruvate <=> 4-Hydroxy-2-oxopentanoate (R00750, EC 4.1.3.39). Catalysed by 4-hydroxy 2-oxovalerate aldolase: dmpG (D8W71_01700).
Step 9: Acetaldehyde <=> Acetyl-CoA. Acetaldehyde + CoA + NAD+ <=> Acetyl-CoA + NADH + H+ (R00228, EC 1.2.1.10). Catalysed by acetaldehyde dehydrogenase: D8W71_01705.

Pyrimidine deoxyribonucleotide biosynthesis, UDP => dTTP (module M00938, complete in this genome):
Step 1: UDP <=> dUDP. Reaction R02018 (nrdE, nrdF), as in step 7 of module M00053.
Step 2: dUDP <=> dUTP. Reaction R02331 (D8W71_19960), as in step 8 of module M00053.
Step 3: dUTP <=> dUMP. dUTP + H2O <=> dUMP + Diphosphate (R02100, EC 3.6.1.23). Catalysed by dUTP diphosphatase: D8W71_15980.
Step 4: dUMP <=> dTMP. dUMP + 5,10-Methylenetetrahydrofolate <=> Dihydrofolate + dTMP (R02101, EC 2.1.1.45). Catalysed by thymidylate synthase: D8W71_10370. Alternatively: 5,10-Methylenetetrahydrofolate + dUMP + NADPH + H+ <=> Tetrahydrofolate + dTMP + NADP+ (R06613, EC 2.1.1.148). Catalysed by thymidylate synthase (FAD): D8W71_15600.
Step 5: dTMP <=> dTDP. ATP + dTMP <=> ADP + dTDP (R02094, EC 2.7.4.9). Catalysed by dTMP kinase: D8W71_13960.
Step 6: dTDP <=> dTTP. ATP + dTDP <=> ADP + dTTP (R02093, EC 2.7.4.6). Catalysed by nucleoside-diphosphate kinase: D8W71_19960.

UDP-MurNAc biosynthesis, Fru-6P => UDP-MurNAc (module M00995, complete in this genome):
Step 1: D-Fructose 6-phosphate <=> D-Glucosamine 6-phosphate. L-Glutamine + D-Fructose 6-phosphate <=> L-Glutamate + D-Glucosamine 6-phosphate (R00768, EC 2.6.1.16). Catalysed by glutamine---fructose-6-phosphate transaminase (isomerizing): glmS (D8W71_13080).
Step 2: D-Glucosamine 6-phosphate <=> alpha-D-Glucosamine 1-phosphate. alpha-D-Glucosamine 1-phosphate <=> D-Glucosamine 6-phosphate (R02060, EC 5.4.2.10). Catalysed by phosphoglucosamine mutase: D8W71_13040.
Step 3: alpha-D-Glucosamine 1-phosphate <=> N-Acetyl-alpha-D-glucosamine 1-phosphate. Acetyl-CoA + alpha-D-Glucosamine 1-phosphate <=> CoA + N-Acetyl-alpha-D-glucosamine 1-phosphate (R05332, EC 2.3.1.157). Catalysed by bifunctional UDP-N-acetylglucosamine pyrophosphorylase / glucosamine-1-phosphate N-acetyltransferase: glmU (D8W71_11100).
Step 4: N-Acetyl-alpha-D-glucosamine 1-phosphate <=> UDP-N-acetyl-alpha-D-glucosamine. UTP + N-Acetyl-alpha-D-glucosamine 1-phosphate <=> Diphosphate + UDP-N-acetyl-alpha-D-glucosamine (R00416, EC 2.7.7.23). Catalysed by bifunctional UDP-N-acetylglucosamine pyrophosphorylase / glucosamine-1-phosphate N-acetyltransferase: glmU.
Step 5: UDP-N-acetyl-alpha-D-glucosamine <=> UDP-N-acetyl-3-(1-carboxyvinyl)-D-glucosamine. Phosphoenolpyruvate + UDP-N-acetyl-alpha-D-glucosamine <=> UDP-N-acetyl-3-(1-carboxyvinyl)-D-glucosamine + Orthophosphate (R00660, EC 2.5.1.7). Catalysed by UDP-N-acetylglucosamine 1-carboxyvinyltransferase: murA (D8W71_22790).
Step 6: UDP-N-acetyl-3-(1-carboxyvinyl)-D-glucosamine <=> UDP-N-acetylmuramate. UDP-N-acetylmuramate + NAD+ <=> UDP-N-acetyl-3-(1-carboxyvinyl)-D-glucosamine + NADH + H+ (R03191, EC 1.3.1.98). Catalysed by UDP-N-acetylmuramate dehydrogenase: D8W71_25390. Alternatively: UDP-N-acetylmuramate + NADP+ <=> UDP-N-acetyl-3-(1-carboxyvinyl)-D-glucosamine + NADPH + H+ (R03192, EC 1.3.1.98). Catalysed by UDP-N-acetylmuramate dehydrogenase: D8W71_25390.

Methylcitrate cycle (module M00982, complete in this genome):
Step 1: Oxaloacetate + Propanoyl-CoA <=> 2-Methylcitrate. 2-Methylcitrate + CoA <=> Propanoyl-CoA + Oxaloacetate + H2O (R00931, EC 2.3.3.5). Catalysed by 2-methylcitrate synthase: D8W71_01425.
Step 2: 2-Methylcitrate <=> 2-Methyl-trans-aconitate. Reaction R11263. No gene is listed for this step.
Step 3: 2-Methyl-trans-aconitate <=> (Z)-But-2-ene-1,2,3-tricarboxylate. Reaction R11264. No gene is listed for this step.
  Alternative to steps 2-3: 2-Methylcitrate <=> (Z)-But-2-ene-1,2,3-tricarboxylate. 2-Methylcitrate <=> (Z)-But-2-ene-1,2,3-tricarboxylate + H2O (R04424, EC 4.2.1.79). Catalysed by 2-methylcitrate dehydratase: D8W71_01415.
Step 4: (Z)-But-2-ene-1,2,3-tricarboxylate <=> (2S,3R)-3-Hydroxybutane-1,2,3-tricarboxylate. (2S,3R)-3-Hydroxybutane-1,2,3-tricarboxylate <=> (Z)-But-2-ene-1,2,3-tricarboxylate + H2O (R04425, EC 4.2.1.99). Catalysed by aconitate hydratase A / 2-methylisocitrate dehydratase: D8W71_16745.
Step 5: (2S,3R)-3-Hydroxybutane-1,2,3-tricarboxylate <=> Succinate. (2S,3R)-3-Hydroxybutane-1,2,3-tricarboxylate <=> Pyruvate + Succinate (R00409, EC 4.1.3.30). Catalysed by isocitrate/methylisocitrate lyase: aceA (D8W71_25510); methylisocitrate lyase: prpB (D8W71_01420).
Step 6: Succinate <=> Fumarate. Reaction R02164 (D8W71_01595, D8W71_13480, D8W71_13475, sdhC, D8W71_13485), as in step 8 of module M00009.
Step 7: Fumarate <=> (S)-Malate. Reaction R01082 (D8W71_24325), as in step 9 of module M00009.
Step 8: (S)-Malate <=> Oxaloacetate. Reaction R00361 (mqo), as in step 10 of module M00009.

Shikimate pathway, phosphoenolpyruvate + erythrose-4P => chorismate (module M00022, complete in this genome):
Step 1: Phosphoenolpyruvate + D-Erythrose 4-phosphate <=> 2-Dehydro-3-deoxy-D-arabino-heptonate 7-phosphate. Phosphoenolpyruvate + D-Erythrose 4-phosphate + H2O <=> 2-Dehydro-3-deoxy-D-arabino-heptonate 7-phosphate + Orthophosphate (R01826, EC 2.5.1.54). Catalysed by 3-deoxy-7-phosphoheptulonate synthase: D8W71_09675, D8W71_18840.
Step 2: 2-Dehydro-3-deoxy-D-arabino-heptonate 7-phosphate <=> 3-Dehydroquinate. 2-Dehydro-3-deoxy-D-arabino-heptonate 7-phosphate <=> 3-Dehydroquinate + Orthophosphate (R03083, EC 4.2.3.4). Catalysed by 3-dehydroquinate synthase: D8W71_16440.
Step 3: 3-Dehydroquinate <=> 3-Dehydroshikimate. 3-Dehydroquinate <=> 3-Dehydroshikimate + H2O (R03084, EC 4.2.1.10). Catalysed by 3-dehydroquinate dehydratase II: aroQ (D8W71_24595).
Step 4: 3-Dehydroshikimate <=> Shikimate. Reaction R02413. No gene is listed for this step.
Step 5: Shikimate <=> Shikimate 3-phosphate. ATP + Shikimate <=> ADP + Shikimate 3-phosphate (R02412, EC 2.7.1.71). Catalysed by shikimate kinase: D8W71_16435.
Step 6: Shikimate 3-phosphate <=> 5-O-(1-Carboxyvinyl)-3-phosphoshikimate. Phosphoenolpyruvate + Shikimate 3-phosphate <=> Orthophosphate + 5-O-(1-Carboxyvinyl)-3-phosphoshikimate (R03460, EC 2.5.1.19). Catalysed by 3-phosphoshikimate 1-carboxyvinyltransferase: aroA (D8W71_14030).
Step 7: 5-O-(1-Carboxyvinyl)-3-phosphoshikimate <=> Chorismate. 5-O-(1-Carboxyvinyl)-3-phosphoshikimate <=> Chorismate + Orthophosphate (R01714, EC 4.2.3.5). Catalysed by chorismate synthase: D8W71_16430.

Ornithine biosynthesis, glutamate => ornithine (module M00028, complete in this genome):
Step 1: L-Glutamate <=> N-Acetyl-L-glutamate. Acetyl-CoA + L-Glutamate <=> CoA + N-Acetyl-L-glutamate (R00259, EC 2.3.1.1). Catalysed by amino-acid N-acetyltransferase: D8W71_15640; glutamate N-acetyltransferase / amino-acid N-acetyltransferase: argJ (D8W71_18120); N-acetylglutamate synthase: D8W71_25990.
Step 2: N-Acetyl-L-glutamate <=> N-Acetyl-L-glutamate 5-phosphate. ATP + N-Acetyl-L-glutamate <=> ADP + N-Acetyl-L-glutamate 5-phosphate (R02649, EC 2.7.2.8). Catalysed by acetylglutamate kinase: argB (D8W71_18115).
Step 3: N-Acetyl-L-glutamate 5-phosphate <=> N-Acetyl-L-glutamate 5-semialdehyde. N-Acetyl-L-glutamate 5-semialdehyde + Orthophosphate + NADP+ <=> N-Acetyl-L-glutamate 5-phosphate + NADPH + H+ (R03443, EC 1.2.1.38). Catalysed by N-acetyl-gamma-glutamyl-phosphate reductase: D8W71_18125.
Step 4: N-Acetyl-L-glutamate 5-semialdehyde <=> N-Acetylornithine. N-Acetylornithine + 2-Oxoglutarate <=> N-Acetyl-L-glutamate 5-semialdehyde + L-Glutamate (R02283, EC 2.6.1.11). Catalysed by acetylornithine/N-succinyldiaminopimelate aminotransferase: D8W71_18110.
Step 5: N-Acetylornithine <=> L-Ornithine. N-Acetylornithine + H2O <=> Acetate + L-Ornithine (R00669, EC 3.5.1.16). Catalysed by acetylornithine deacetylase: D8W71_19850. Alternatively: N-Acetylornithine + L-Glutamate <=> L-Ornithine + N-Acetyl-L-glutamate (R02282, EC 2.3.1.35). Catalysed by glutamate N-acetyltransferase / amino-acid N-acetyltransferase: argJ.

NAD biosynthesis, aspartate => quinolinate => NAD (module M00115, complete in this genome):
Step 1: L-Aspartate <=> Iminoaspartate. L-Aspartate + Oxygen <=> Iminoaspartate + Hydrogen peroxide (R00481, EC 1.4.3.16). Catalysed by L-aspartate oxidase: D8W71_18515.
Step 2: Iminoaspartate <=> Quinolinate. Quinolinate + 2 H2O + Orthophosphate <=> Iminoaspartate + Glycerone phosphate (R04292, EC 2.5.1.72). Catalysed by quinolinate synthase: nadA (D8W71_18520).
Step 3: Quinolinate <=> Nicotinate D-ribonucleotide. Nicotinate D-ribonucleotide + Diphosphate + CO2 <=> Quinolinate + 5-Phospho-alpha-D-ribose 1-diphosphate (R03348, EC 2.4.2.19). Catalysed by nicotinate-nucleotide pyrophosphorylase (carboxylating): D8W71_18510.
Step 4: Nicotinate D-ribonucleotide <=> Deamino-NAD+. ATP + Nicotinate D-ribonucleotide <=> Diphosphate + Deamino-NAD+ (R03005, EC 2.7.7.1, 2.7.7.18). Catalysed by nicotinate-nucleotide adenylyltransferase: D8W71_19815; HTH-type transcriptional regulator, transcriptional repressor of NAD biosynthesis genes: D8W71_01395.
Step 5: Deamino-NAD+ <=> NAD+. ATP + Deamino-NAD+ + Ammonia <=> AMP + Diphosphate + NAD+ (R00189, EC 6.3.1.5). Catalysed by NAD+ synthase: D8W71_06430, D8W71_14455. Alternatively: ATP + Deamino-NAD+ + L-Glutamine + H2O <=> AMP + Diphosphate + NAD+ + L-Glutamate (R00257, EC 6.3.5.1). Catalysed by NAD+ synthase (glutamine-hydrolysing): D8W71_19110.

Threonine biosynthesis, aspartate => homoserine => threonine (module M00018, complete in this genome):
Step 1: L-Aspartate <=> 4-Phospho-L-aspartate. Reaction R00480 (D8W71_00845), as in step 1 of module M00016.
Step 2: 4-Phospho-L-aspartate <=> L-Aspartate 4-semialdehyde. Reaction R02291 (D8W71_00840), as in step 2 of module M00016.
Step 3: L-Aspartate 4-semialdehyde <=> L-Homoserine. L-Homoserine + NAD+ <=> L-Aspartate 4-semialdehyde + NADH + H+ (R01773, EC 1.1.1.3). Catalysed by homoserine dehydrogenase: D8W71_22905, D8W71_24310. Alternatively: L-Homoserine + NADP+ <=> L-Aspartate 4-semialdehyde + NADPH + H+ (R01775, EC 1.1.1.3). Catalysed by homoserine dehydrogenase: D8W71_22905, D8W71_24310.
Step 4: L-Homoserine <=> O-Phospho-L-homoserine. ATP + L-Homoserine <=> ADP + O-Phospho-L-homoserine (R01771, EC 2.7.1.39). Catalysed by homoserine kinase: D8W71_22895.
Step 5: O-Phospho-L-homoserine <=> L-Threonine. O-Phospho-L-homoserine + H2O <=> L-Threonine + Orthophosphate (R01466, EC 4.2.3.1). Catalysed by threonine synthase: D8W71_22900.

Lycopene biosynthesis, geranylgeranyl-PP => lycopene (module M00097, complete in this genome):
Step 1: Geranylgeranyl diphosphate <=> Prephytoene diphosphate. 2 Geranylgeranyl diphosphate <=> Diphosphate + Prephytoene diphosphate (R02065, EC 2.5.1.32). Catalysed by 15-cis-phytoene synthase: D8W71_18825.
Step 2: Prephytoene diphosphate <=> 15-cis-Phytoene. Prephytoene diphosphate <=> Diphosphate + 15-cis-Phytoene (R04218, EC 2.5.1.32). Catalysed by 15-cis-phytoene synthase: D8W71_18825.
Step 3: 15-cis-Phytoene <=> 15,9'-dicis-Phytofluene. Reaction R09653. No gene is listed for this step.
Step 4: 15,9'-dicis-Phytofluene <=> 9,15,9'-tricis-zeta-Carotene. Reaction R09654. No gene is listed for this step.
Step 5: 9,15,9'-tricis-zeta-Carotene <=> 9,9'-dicis-zeta-Carotene. Reaction R09655. No gene is listed for this step.
Step 6: 9,9'-dicis-zeta-Carotene <=> 7,9,9'-tricis-Neurosporene. Reaction R09656. No gene is listed for this step.
Step 7: 7,9,9'-tricis-Neurosporene <=> 7,9,7',9'-tetracis-Lycopene. Reaction R09658. No gene is listed for this step.
Step 8: 7,9,7',9'-tetracis-Lycopene <=> Lycopene. Reaction R07512. No gene is listed for this step.
Step 9: From the product of step 2: 15-cis-Phytoene <=> all-trans-Phytofluene. 15-cis-Phytoene + Acceptor <=> all-trans-Phytofluene + Reduced acceptor (R09692, EC 1.3.99.28, 1.3.99.29, 1.3.99.31). Catalysed by phytoene desaturase: crtI (D8W71_18815).
Step 10: all-trans-Phytofluene <=> all-trans-zeta-Carotene. all-trans-Phytofluene + Acceptor <=> all-trans-zeta-Carotene + Reduced acceptor (R04787, EC 1.3.99.28, 1.3.99.29, 1.3.99.31). Catalysed by phytoene desaturase: crtI.
Step 11: all-trans-zeta-Carotene <=> all-trans-Neurosporene. all-trans-zeta-Carotene + Reduced acceptor + Oxygen <=> all-trans-Neurosporene + 2 H2O + Acceptor (R04798, EC 1.3.99.26, 1.3.99.28, 1.3.99.31). Catalysed by phytoene desaturase: crtI.
Step 12: all-trans-Neurosporene <=> Lycopene. all-trans-Neurosporene + Reduced acceptor + Oxygen <=> Lycopene + Acceptor + 2 H2O (R04800, EC 1.3.99.26, 1.3.99.31). Catalysed by phytoene desaturase: crtI.

Purine degradation, xanthine => urea (module M00546, complete in this genome):
Step 1: Xanthine <=> Urate. Xanthine + NAD+ + H2O <=> Urate + NADH + H+ (R02103, EC 1.17.1.4). Catalysed by xanthine dehydrogenase YagR molybdenum-binding subunit: D8W71_23540; xanthine dehydrogenase YagS FAD-binding subunit: D8W71_23545; xanthine dehydrogenase YagT iron-sulfur-binding subunit: D8W71_23550.
Step 2: Urate <=> 5-Hydroxyisourate. Urate + Oxygen + H2O <=> 5-Hydroxyisourate + Hydrogen peroxide (R02106, EC 1.7.3.3). Catalysed by urate oxidase: pucL (D8W71_13705), pucL (D8W71_20290).
Step 3: 5-Hydroxyisourate <=> 5-Hydroxy-2-oxo-4-ureido-2,5-dihydro-1H-imidazole-5-carboxylate. 5-Hydroxyisourate + H2O <=> 5-Hydroxy-2-oxo-4-ureido-2,5-dihydro-1H-imidazole-5-carboxylate (R06601, EC 3.5.2.17). Catalysed by 5-hydroxyisourate hydrolase: uraH (D8W71_13710), uraH (D8W71_20295).
Step 4: 5-Hydroxy-2-oxo-4-ureido-2,5-dihydro-1H-imidazole-5-carboxylate <=> (S)-Allantoin. 5-Hydroxy-2-oxo-4-ureido-2,5-dihydro-1H-imidazole-5-carboxylate <=> (S)-Allantoin + CO2 (R06604, EC 4.1.1.97). Catalysed by 2-oxo-4-hydroxy-4-carboxy-5-ureidoimidazoline decarboxylase: D8W71_00260, uraD (D8W71_13715), uraD (D8W71_20300).
Step 5: (S)-Allantoin <=> Allantoate. (S)-Allantoin + H2O <=> Allantoate (R02425, EC 3.5.2.5). Catalysed by allantoinase: allB (D8W71_20335); allantoinase: puuE (D8W71_15110).
Step 6: Allantoate <=> Urea. Allantoate + H2O <=> (S)-Ureidoglycolate + Urea (R02422, EC 3.5.3.4). Catalysed by allantoicase: D8W71_00280, D8W71_20330.

Adenine ribonucleotide degradation, AMP => Urate (module M00958, complete in this genome):
Step 1: AMP <=> IMP. Reaction R00181. No gene is listed for this step.
Step 2: IMP <=> Inosine. IMP + H2O <=> Inosine + Orthophosphate (R01126, EC 3.1.3.5). Catalysed by 5'-nucleotidase: D8W71_26275.
Step 3: From the substrate of step 1: AMP <=> Adenosine. AMP + H2O <=> Adenosine + Orthophosphate (R00183, EC 3.1.3.5). Catalysed by 5'-nucleotidase: D8W71_26275.
Step 4: Adenosine <=> Inosine. Adenosine + H2O <=> Inosine + Ammonia (R01560, EC 3.5.4.4). Catalysed by adenosine deaminase: D8W71_13535; purine-nucleoside/S-methyl-5'-thioadenosine phosphorylase / adenosine deaminase: pgeF (D8W71_18700).
Step 5: Inosine <=> Hypoxanthine. Inosine + Orthophosphate <=> Hypoxanthine + alpha-D-Ribose 1-phosphate (R01863, EC 2.4.2.1). Catalysed by purine-nucleoside phosphorylase: D8W71_13580; purine-nucleoside/S-methyl-5'-thioadenosine phosphorylase / adenosine deaminase: pgeF.
Step 6: Hypoxanthine <=> Xanthine. Hypoxanthine + NAD+ + H2O <=> Xanthine + NADH + H+ (R01768, EC 1.17.1.4). Catalysed by xanthine dehydrogenase YagR molybdenum-binding subunit: D8W71_23540; xanthine dehydrogenase YagS FAD-binding subunit: D8W71_23545; xanthine dehydrogenase YagT iron-sulfur-binding subunit: D8W71_23550.
Step 7: Xanthine <=> Urate. Reaction R02103 (D8W71_23540, D8W71_23545, D8W71_23550), as in step 1 of module M00546.

Mycolic acid biosynthesis, meromycolic acid + alpha-carboxyacyl-CoA + trehalose => TMM => TDM/mAGP/GMM (module M00887, complete in this genome):
Step 1: Very-long-chain acyl-CoA <=> Very-long-chain alpha-carboxyacyl-CoA. ATP + Very-long-chain acyl-CoA + HCO3- <=> ADP + Orthophosphate + Very-long-chain alpha-carboxyacyl-CoA (R13256, EC 6.4.1.-). Catalysed by acetyl-CoA/propionyl-CoA/long-chain acyl-CoA carboxylase, biotin carboxylase, biotin carboxyl carrier protein: D8W71_01540, D8W71_13765; long-chain acyl-CoA carboxylase carboxyl transferase subunit: D8W71_02530; propionyl-CoA/long-chain acyl-CoA carboxylase carboxyl transferase subunit: D8W71_13830; acyl-CoA carboxylase epsilon subunit: D8W71_13825.
Step 2: New starting compound: Meromycolic acid <=> Meromycoloyl-[acp Pks13]. ATP + Meromycolic acid + Acyl-carrier protein <=> AMP + Diphosphate + Meromycoloyl-[acp Pks13] (R13274, EC 6.2.1.-). Catalysed by fatty acyl-AMP ligase FadD32: D8W71_02540.
Step 3: Meromycoloyl-[acp Pks13] + Very-long-chain alpha-carboxyacyl-CoA + alpha,alpha-Trehalose <=> Trehalose mycolic-beta-ketoester. Meromycoloyl-[acp] + Very-long-chain alpha-carboxyacyl-CoA + alpha,alpha-Trehalose <=> Trehalose mycolic-beta-ketoester + CoA + CO2 + Acyl-carrier protein (R13275). Catalysed by polyketide synthase 13: D8W71_02535.
Step 4: Trehalose mycolic-beta-ketoester <=> Trehalose monomycolate. Trehalose monomycolate + NADP+ <=> Trehalose mycolic-beta-ketoester + NADPH + H+ (R13276). Catalysed by mycolic acid reductase: D8W71_20240.
Step 5: Trehalose monomycolate <=> Trehalose dimycolate. 2 Trehalose monomycolate <=> alpha,alpha-Trehalose + Trehalose dimycolate (R13277, EC 2.3.1.122). Catalysed by diacylglycerol O-acyltransferase / trehalose O-mycolyltransferase / mycolyltransferase Ag85: D8W71_02565, D8W71_02570, D8W71_18355.
Step 6: From the product of step 4: Trehalose monomycolate <=> mAGP. Trehalose monomycolate + AGP <=> alpha,alpha-Trehalose + mAGP (R13278, EC 2.3.1.-). Catalysed by diacylglycerol O-acyltransferase / trehalose O-mycolyltransferase / mycolyltransferase Ag85: D8W71_02565, D8W71_02570, D8W71_18355.
Step 7: From the product of step 4: Trehalose monomycolate + D-Glucose <=> Glucose monomycolate. Trehalose monomycolate + D-Glucose <=> alpha,alpha-Trehalose + Glucose monomycolate (R13280, EC 2.3.1.-). Catalysed by diacylglycerol O-acyltransferase / trehalose O-mycolyltransferase / mycolyltransferase Ag85: D8W71_02565, D8W71_02570, D8W71_18355.

Guanine ribonucleotide biosynthesis, IMP => GDP,GTP (module M00050, complete in this genome):
Step 1: IMP <=> Xanthosine 5'-phosphate. IMP + NAD+ + H2O <=> Xanthosine 5'-phosphate + NADH + H+ (R01130, EC 1.1.1.205). Catalysed by IMP dehydrogenase: guaB (D8W71_13165), D8W71_13170.
Step 2: Xanthosine 5'-phosphate <=> GMP. ATP + Xanthosine 5'-phosphate + Ammonia <=> AMP + Diphosphate + GMP (R01230, EC 6.3.5.2). Catalysed by GMP synthase (glutamine-hydrolysing): D8W71_13180. Alternatively: ATP + Xanthosine 5'-phosphate + L-Glutamine + H2O <=> AMP + Diphosphate + GMP + L-Glutamate (R01231, EC 6.3.5.2). Catalysed by GMP synthase (glutamine-hydrolysing): D8W71_13180.
Step 3: GMP <=> GDP. ATP + GMP <=> ADP + GDP (R00332, EC 2.7.4.8). Catalysed by guanylate kinase: D8W71_16505.
Step 4: GDP <=> GTP. ATP + GDP <=> ADP + GTP (R00330, EC 2.7.4.6). Catalysed by nucleoside-diphosphate kinase: D8W71_19960.

Pyrimidine ribonucleotide biosynthesis, UMP => UDP/UTP,CDP/CTP (module M00052, complete in this genome):
Step 1: UMP <=> UDP. ATP + UMP <=> ADP + UDP (R00158, EC 2.7.4.22). Catalysed by uridylate kinase: D8W71_15070.
Step 2: UDP <=> UTP. ATP + UDP <=> ADP + UTP (R00156, EC 2.7.4.6). Catalysed by nucleoside-diphosphate kinase: D8W71_19960.
Step 3: UTP <=> CTP. ATP + UTP + Ammonia <=> ADP + Orthophosphate + CTP (R00571, EC 6.3.4.2). Catalysed by CTP synthase: D8W71_17995. Alternatively: ATP + UTP + L-Glutamine + H2O <=> ADP + Orthophosphate + CTP + L-Glutamate (R00573, EC 6.3.4.2). Catalysed by CTP synthase: D8W71_17995.
Step 4: CTP <=> CDP. ATP + CDP <=> ADP + CTP (R00570, EC 2.7.4.6). Catalysed by nucleoside-diphosphate kinase: D8W71_19960.

Coenzyme A biosynthesis, pantothenate => CoA (module M00120, complete in this genome):
Step 1: Pantothenate <=> D-4'-Phosphopantothenate. ATP + Pantothenate <=> ADP + D-4'-Phosphopantothenate (R03018, EC 2.7.1.33). Catalysed by type I pantothenate kinase: D8W71_24355; type III pantothenate kinase: D8W71_27180.
Step 2: D-4'-Phosphopantothenate <=> (R)-4'-Phosphopantothenoyl-L-cysteine. CTP + D-4'-Phosphopantothenate + L-Cysteine <=> CMP + Diphosphate + (R)-4'-Phosphopantothenoyl-L-cysteine (R04231, EC 6.3.2.5). Catalysed by phosphopantothenoylcysteine decarboxylase / phosphopantothenate---cysteine ligase: coaBC (D8W71_16515).
Step 3: (R)-4'-Phosphopantothenoyl-L-cysteine <=> Pantetheine 4'-phosphate. (R)-4'-Phosphopantothenoyl-L-cysteine <=> Pantetheine 4'-phosphate + CO2 (R03269, EC 4.1.1.36). Catalysed by phosphopantothenoylcysteine decarboxylase / phosphopantothenate---cysteine ligase: coaBC.
Step 4: Pantetheine 4'-phosphate <=> Dephospho-CoA. ATP + Pantetheine 4'-phosphate <=> Diphosphate + Dephospho-CoA (R03035, EC 2.7.7.3). Catalysed by pantetheine-phosphate adenylyltransferase: D8W71_14870.
Step 5: Dephospho-CoA <=> CoA. ATP + Dephospho-CoA <=> ADP + CoA (R00130, EC 2.7.1.24). Catalysed by dephospho-CoA kinase: D8W71_18220.

Biotin biosynthesis, pimeloyl-ACP/CoA => biotin (module M00123, complete in this genome):
Step 1: Pimeloyl-[acyl-carrier protein] <=> 8-Amino-7-oxononanoate. Pimeloyl-[acyl-carrier protein] + L-Alanine <=> 8-Amino-7-oxononanoate + Acyl-carrier protein + CO2 (R10124, EC 2.3.1.47). Catalysed by 8-amino-7-oxononanoate synthase: D8W71_13650, D8W71_25145.
Step 2: New starting compound: Pimeloyl-CoA <=> 8-Amino-7-oxononanoate. Pimeloyl-CoA + L-Alanine <=> 8-Amino-7-oxononanoate + CoA + CO2 (R03210, EC 2.3.1.47). Catalysed by 8-amino-7-oxononanoate synthase: D8W71_13650, D8W71_25145.
Step 3: 8-Amino-7-oxononanoate <=> 7,8-Diaminononanoate. S-Adenosyl-L-methionine + 8-Amino-7-oxononanoate <=> S-Adenosyl-4-methylthio-2-oxobutanoate + 7,8-Diaminononanoate (R03231, EC 2.6.1.62). Catalysed by adenosylmethionine---8-amino-7-oxononanoate aminotransferase: D8W71_25150.
Step 4: 7,8-Diaminononanoate <=> Dethiobiotin. ATP + 7,8-Diaminononanoate + CO2 <=> ADP + Orthophosphate + Dethiobiotin (R03182, EC 6.3.3.3). Catalysed by dethiobiotin synthetase: bioD (D8W71_25140).
Step 5: Dethiobiotin <=> Biotin. Dethiobiotin + Sulfur donor + 2 S-Adenosyl-L-methionine + 2 e- + 2 H+ <=> Biotin + 2 L-Methionine + 2 5'-Deoxyadenosine (R01078, EC 2.8.1.6). Catalysed by biotin synthase: bioB (D8W71_18540).

Assimilatory sulfate reduction, sulfate => H2S (module M00176, complete in this genome):
Step 1: Sulfate <=> Adenylyl sulfate. ATP + Sulfate <=> Diphosphate + Adenylyl sulfate (R00529, EC 2.7.7.4). Catalysed by bifunctional enzyme CysN/CysC: cysC (D8W71_22955); sulfate adenylyltransferase subunit 1: D8W71_19685; sulfate adenylyltransferase subunit 2: D8W71_19680, cysD (D8W71_22960).
Step 2: Adenylyl sulfate <=> 3'-Phosphoadenylyl sulfate. ATP + Adenylyl sulfate <=> ADP + 3'-Phosphoadenylyl sulfate (R00509, EC 2.7.1.25). Catalysed by bifunctional enzyme CysN/CysC: cysC.
Step 3: 3'-Phosphoadenylyl sulfate <=> Sulfite. Thioredoxin + 3'-Phosphoadenylyl sulfate <=> Thioredoxin disulfide + Sulfite + Adenosine 3',5'-bisphosphate (R02021, EC 1.8.4.8). Catalysed by phosphoadenosine phosphosulfate reductase: D8W71_19675.
Step 4: Sulfite <=> Hydrogen sulfide. Hydrogen sulfide + 3 NADP+ + 3 H2O <=> Sulfite + 3 NADPH + 3 H+ (R00858, EC 1.8.1.2). Catalysed by sulfite reductase (NADPH) flavoprotein alpha-component: D8W71_19400, D8W71_21580. Alternatively: Hydrogen sulfide + 6 Oxidized ferredoxin + 3 H2O <=> Sulfite + 6 Reduced ferredoxin + 6 H+ (R00859, EC 1.8.7.1). Catalysed by sulfite reductase (ferredoxin): D8W71_19670.

Fatty acid biosynthesis, initiation (module M00082, complete in this genome):
Step 1: Acetyl-CoA <=> Malonyl-CoA. Reaction R00742 (D8W71_14055, D8W71_01540, D8W71_13765, D8W71_19335), as in step 1 of module M00885.
Step 2: Malonyl-CoA <=> Malonyl-[acyl-carrier protein]. Reaction R01626 (D8W71_19320, D8W71_21340), as in step 2 of module M00885.
Step 3: From the substrate of step 1: Acetyl-CoA <=> Acetyl-[acyl-carrier protein]. Acetyl-CoA + Acyl-carrier protein <=> CoA + Acetyl-[acyl-carrier protein] (R01624, EC 2.3.1.-). Catalysed by fatty acid synthase, bacteria type: D8W71_21340.
Step 4: Acetyl-[acyl-carrier protein] + Malonyl-[acyl-carrier protein] <=> Acetoacetyl-[acp]. Reaction R04355 (D8W71_21340), as in step 1 of module M00083.
  Alternative to steps 3-4: Acetyl-CoA + Malonyl-[acyl-carrier protein] <=> Acetoacetyl-[acp]. Acetyl-CoA + Malonyl-[acyl-carrier protein] <=> Acetoacetyl-[acp] + CoA + CO2 (R10707, EC 2.3.1.180). Catalysed by 3-oxoacyl-[acyl-carrier-protein] synthase III: D8W71_04245, D8W71_04250, D8W71_24740.

Galactofuranan biosynthesis, decaprenyl phosphate + UDP-GlcNAc (+ dTDP-Rha/UDP-Galf) => GL-5 (module M00888, complete in this genome):
Step 1: Decaprenol phosphate + UDP-N-acetyl-D-glucosamine <=> GlcNAc-pyrophosphoryldecaprenol. UDP-N-acetyl-D-glucosamine + Decaprenol phosphate <=> UMP + GlcNAc-pyrophosphoryldecaprenol (R12075, EC 2.7.8.35). Catalysed by UDP-GlcNAc:undecaprenyl-phosphate/decaprenyl-phosphate GlcNAc-1-phosphate transferase: D8W71_22855.
Step 2: GlcNAc-pyrophosphoryldecaprenol + dTDP-L-rhamnose <=> Rhamnosyl-N-acetyl-glucosaminyl-decaprenyl diphosphate. dTDP-L-rhamnose + GlcNAc-pyrophosphoryldecaprenol <=> dTDP + Rhamnosyl-N-acetyl-glucosaminyl-decaprenyl diphosphate (R12077, EC 2.4.1.289). Catalysed by N-acetylglucosaminyl-diphospho-decaprenol L-rhamnosyltransferase: D8W71_13890.
Step 3: Rhamnosyl-N-acetyl-glucosaminyl-decaprenyl diphosphate + UDP-alpha-D-galactofuranose <=> Glycolipid 3. UDP-alpha-D-galactofuranose + Rhamnosyl-N-acetyl-glucosaminyl-decaprenyl diphosphate <=> UDP + Glycolipid 3 (R12078, EC 2.4.1.287). Catalysed by rhamnopyranosyl-N-acetylglucosaminyl-diphospho-decaprenol beta-1,3/1,4-galactofuranosyltransferase: D8W71_02400.
Step 4: Glycolipid 3 <=> Glycolipid 4. UDP-alpha-D-galactofuranose + Glycolipid 3 <=> UDP + Glycolipid 4 (R12079, EC 2.4.1.287). Catalysed by rhamnopyranosyl-N-acetylglucosaminyl-diphospho-decaprenol beta-1,3/1,4-galactofuranosyltransferase: D8W71_02400.
Step 5: Glycolipid 4 <=> Glycolipid 5. UDP-alpha-D-galactofuranose + Glycolipid 4 <=> UDP + Glycolipid 5 (R12080, EC 2.4.1.288). Catalysed by galactofuranosylgalactofuranosylrhamnosyl-N-acetylglucosaminyl-diphospho-decaprenol beta-1,5/1,6-galactofuranosyltransferase: D8W71_02410, D8W71_02590.

GABA (gamma-Aminobutyrate) shunt (module M00027, complete in this genome):
Step 1: L-Glutamate <=> 4-Aminobutanoate. L-Glutamate <=> 4-Aminobutanoate + CO2 (R00261, EC 4.1.1.15). Catalysed by glutamate decarboxylase: D8W71_03750.
Step 2: 4-Aminobutanoate <=> Succinate semialdehyde. 4-Aminobutanoate + 2-Oxoglutarate <=> Succinate semialdehyde + L-Glutamate (R01648, EC 2.6.1.19). Catalysed by 4-aminobutyrate aminotransferase: D8W71_19880; 4-aminobutyrate aminotransferase / (S)-3-amino-2-methylpropionate transaminase / 5-aminovalerate transaminase: gabT (D8W71_07875).
Step 3: Succinate semialdehyde <=> Succinate. Succinate semialdehyde + NAD+ + H2O <=> Succinate + NADH + H+ (R00713, EC 1.2.1.16). Catalysed by succinate-semialdehyde dehydrogenase / glutarate-semialdehyde dehydrogenase: D8W71_02875, D8W71_07870, D8W71_10470, D8W71_19870, D8W71_20750, D8W71_21000, D8W71_22540. Alternatively: Succinate semialdehyde + NADP+ + H2O <=> Succinate + NADPH + H+ (R00714, EC 1.2.1.16, 1.2.1.79). Catalysed by succinate-semialdehyde dehydrogenase / glutarate-semialdehyde dehydrogenase: D8W71_02875, D8W71_07870, D8W71_10470, D8W71_19870, D8W71_20750, D8W71_21000, D8W71_22540.

Methionine degradation (module M00035, complete in this genome):
Step 1: L-Methionine <=> S-Adenosyl-L-methionine. Orthophosphate + Diphosphate + S-Adenosyl-L-methionine <=> ATP + L-Methionine + H2O (R00177, EC 2.5.1.6). Catalysed by S-adenosylmethionine synthetase: D8W71_16520.
Step 2: S-Adenosyl-L-methionine <=> S-Adenosyl-L-homocysteine. S-Adenosyl-L-methionine + DNA cytosine <=> S-Adenosyl-L-homocysteine + 5-Methylcytosine in DNA (R04858, EC 2.1.1.37). Catalysed by DNA (cytosine-5)-methyltransferase 1: dcm (D8W71_01255).
Step 3: S-Adenosyl-L-homocysteine <=> L-Homocysteine. S-Adenosyl-L-homocysteine + H2O <=> Adenosine + L-Homocysteine (R00192, EC 3.13.2.1). Catalysed by adenosylhomocysteinase: D8W71_13955.
Step 4: L-Serine + L-Homocysteine <=> L-Cystathionine. L-Serine + L-Homocysteine <=> L-Cystathionine + H2O (R01290, EC 4.2.1.22). Catalysed by cystathionine beta-synthase: D8W71_12500.

Adenine ribonucleotide biosynthesis, IMP => ADP,ATP (module M00049, complete in this genome):
Step 1: IMP <=> N6-(1,2-Dicarboxyethyl)-AMP. GTP + IMP + L-Aspartate <=> GDP + Orthophosphate + N6-(1,2-Dicarboxyethyl)-AMP (R01135, EC 6.3.4.4). Catalysed by adenylosuccinate synthase: D8W71_26365.
Step 2: N6-(1,2-Dicarboxyethyl)-AMP <=> AMP. N6-(1,2-Dicarboxyethyl)-AMP <=> Fumarate + AMP (R01083, EC 4.3.2.2). Catalysed by adenylosuccinate lyase: D8W71_09090.
Step 3: AMP <=> ADP. ATP + AMP <=> 2 ADP (R00127, EC 2.7.4.3). Catalysed by adenylate kinase: D8W71_12920.
Step 4: ADP <=> ATP. ATP + NDP <=> ADP + Nucleoside triphosphate (R00331, EC 2.7.4.6). Catalysed by nucleoside-diphosphate kinase: D8W71_19960.

Entner-Doudoroff pathway, glucose-6P => glyceraldehyde-3P + pyruvate (module M00008, complete in this genome):
Step 1: beta-D-Glucose 6-phosphate <=> D-Glucono-1,5-lactone 6-phosphate. Reaction R02736 (zwf, D8W71_16635, D8W71_25715), as in step 1 of module M00004.
Step 2: D-Glucono-1,5-lactone 6-phosphate <=> 6-Phospho-D-gluconate. Reaction R02035 (pgl), as in step 2 of module M00004.
Step 3: 6-Phospho-D-gluconate <=> 2-Dehydro-3-deoxy-6-phospho-D-gluconate. 6-Phospho-D-gluconate <=> 2-Dehydro-3-deoxy-6-phospho-D-gluconate + H2O (R02036, EC 4.2.1.12). Catalysed by phosphogluconate dehydratase: D8W71_24235.
Step 4: 2-Dehydro-3-deoxy-6-phospho-D-gluconate <=> D-Glyceraldehyde 3-phosphate + Pyruvate (R05605, EC 4.1.2.14). Catalysed by 2-dehydro-3-deoxyphosphogluconate aldolase / (4S)-4-hydroxy-2-oxoglutarate aldolase: eda (D8W71_08745), eda (D8W71_21530), D8W71_22695, eda (D8W71_24230).

UDP-Glc biosynthesis, Glc => UDP-Glc (module M00549, complete in this genome):
Step 1: alpha-D-Glucose <=> alpha-D-Glucose 6-phosphate. Reaction R01786 (D8W71_05895, D8W71_18860), as in step 1 of module M00001. Alternatively: Reaction R02189 (D8W71_15955), as in step 1 of module M00001.
Step 2: alpha-D-Glucose 6-phosphate <=> D-Glucose 1-phosphate. D-Glucose 1-phosphate <=> alpha-D-Glucose 6-phosphate (R00959, EC 5.4.2.2). Catalysed by phosphoglucomutase: D8W71_14390.
Step 3: D-Glucose 1-phosphate <=> UDP-glucose. UTP + D-Glucose 1-phosphate <=> Diphosphate + UDP-glucose (R00289, EC 2.7.7.9). Catalysed by UTP--glucose-1-phosphate uridylyltransferase: D8W71_10825.

Betaine biosynthesis, choline => betaine (module M00555, complete in this genome):
Step 1: Choline <=> Betaine aldehyde. Choline + Oxygen <=> Betaine aldehyde + Hydrogen peroxide (R01022, EC 1.1.3.17). Catalysed by choline oxidase: D8W71_15520.
Step 2: Betaine aldehyde <=> Betaine. Betaine aldehyde + NAD+ + H2O <=> Betaine + NADH + 2 H+ (R02565, EC 1.2.1.8). Catalysed by betaine-aldehyde dehydrogenase: D8W71_13515, D8W71_15510. Alternatively: Betaine aldehyde + NADP+ + H2O <=> Betaine + NADPH + 2 H+ (R02566, EC 1.2.1.8). Catalysed by betaine-aldehyde dehydrogenase: D8W71_13515, D8W71_15510. Alternatively: Betaine aldehyde + Oxygen + H2O <=> Betaine + Hydrogen peroxide (R08211, EC 1.1.3.17). Catalysed by choline oxidase: D8W71_15520.

Glycine cleavage system (module M00621, complete in this genome):
Step 1: Glycine + Lipoylprotein <=> [Protein]-S8-aminomethyldihydrolipoyllysine + CO2 (R03425, EC 1.4.4.2). Catalysed by glycine cleavage system P protein (glycine dehydrogenase): gcvP (D8W71_17585).
